# Glycerophospholipid metabolism - Legionella pneumophila subsp. pneumophila HL06041035 (serogroup 1)
KEGG pathway lph00564
Organism: Legionella pneumophila subsp. pneumophila HL06041035 (serogroup 1) (Prokaryotes > Bacteria > other Gammaproteobacteria > Legionella)
Derived from the reference map by orthology, which does not show that the pathway is active here.
Class: Metabolism > Lipid metabolism

Phosphatidylcholine (PC) biosynthesis, PE => PC (module M00091, complete in this genome):
1) Phosphatidylethanolamine => Phosphatidyl-N-methylethanolamine. S-Adenosyl-L-methionine + Phosphatidylethanolamine <=> S-Adenosyl-L-homocysteine + Phosphatidyl-N-methylethanolamine (R02056, EC 2.1.1.17). Catalysed by phosphatidylethanolamine/phosphatidyl-N-methylethanolamine N-methyltransferase: LPV_2409.
2) Phosphatidyl-N-methylethanolamine => Phosphatidyl-N-dimethylethanolamine. S-Adenosyl-L-methionine + Phosphatidyl-N-methylethanolamine <=> S-Adenosyl-L-homocysteine + Phosphatidyl-N-dimethylethanolamine (R03424, EC 2.1.1.71). Catalysed by phosphatidylethanolamine/phosphatidyl-N-methylethanolamine N-methyltransferase: LPV_2409.
3) Phosphatidyl-N-dimethylethanolamine => Phosphatidylcholine. S-Adenosyl-L-methionine + Phosphatidyl-N-dimethylethanolamine <=> S-Adenosyl-L-homocysteine + Phosphatidylcholine (R01320, EC 2.1.1.71). Catalysed by phosphatidylethanolamine/phosphatidyl-N-methylethanolamine N-methyltransferase: LPV_2409.

Phosphatidylethanolamine (PE) biosynthesis, PA => PS => PE (module M00093, complete in this genome):
1) Phosphatidate => CDP-diacylglycerol. CTP + Phosphatidate <=> Diphosphate + CDP-diacylglycerol (R01799, EC 2.7.7.41). Catalysed by phosphatidate cytidylyltransferase: cdsA (LPV_0605).
2) CDP-diacylglycerol => Phosphatidylserine. CDP-diacylglycerol + L-Serine <=> CMP + Phosphatidylserine (R01800, EC 2.7.8.8). Catalysed by CDP-diacylglycerol---serine O-phosphatidyltransferase: pssA (LPV_0576).
3) Phosphatidylserine => Phosphatidylethanolamine. Phosphatidylserine <=> Phosphatidylethanolamine + CO2 (R02055, EC 4.1.1.65). Catalysed by phosphatidylserine decarboxylase: psd (LPV_3361).

Further reactions:
sn-Glycero-3-phosphocholine => sn-Glycerol 3-phosphate + Choline. sn-Glycero-3-phosphocholine + H2O <=> Choline + sn-Glycerol 3-phosphate (R01030, EC 3.1.4.46). Catalysed by glycerophosphoryl diester phosphodiesterase: ugpQ (LPV_2547), LPV_3357.
sn-Glycerol 3-phosphate <=> Glycerone phosphate. sn-Glycerol 3-phosphate + NAD+ <=> Glycerone phosphate + NADH + H+ (R00842, EC 1.1.1.94). Catalysed by glycerol-3-phosphate dehydrogenase (NAD(P)+): gpsA (LPV_2576).
1-Acyl-sn-glycerol 3-phosphate => Phosphatidate. Phosphatidate + CoA <=> 1-Acyl-sn-glycerol 3-phosphate + Acyl-CoA (R02241, EC 2.3.1.51). Catalysed by 1-acyl-sn-glycerol-3-phosphate acyltransferase: plsC (LPV_0658).
sn-Glycerol 3-phosphate <=> Glycerone phosphate. sn-Glycerol 3-phosphate + NADP+ <=> Glycerone phosphate + NADPH + H+ (R00844, EC 1.1.1.94). Catalysed by glycerol-3-phosphate dehydrogenase (NAD(P)+): gpsA.
sn-Glycerol 3-phosphate <=> Glycerone phosphate. sn-Glycerol 3-phosphate + FAD <=> Glycerone phosphate + FADH2 (R00848, EC 1.1.5.3). Catalysed by glycerol-3-phosphate dehydrogenase: glpD (LPV_1530).
sn-Glycerol 3-phosphate => 1-Acyl-sn-glycerol 3-phosphate. Acyl phosphate + sn-Glycerol 3-phosphate <=> 1-Acyl-sn-glycerol 3-phosphate + Orthophosphate (R12241, EC 2.3.1.275). Catalysed by acyl phosphate:glycerol-3-phosphate acyltransferase: LPV_2630.
sn-Glycero-3-phosphoethanolamine => Ethanolamine + sn-Glycerol 3-phosphate. sn-Glycero-3-phosphoethanolamine + H2O <=> Ethanolamine + sn-Glycerol 3-phosphate (R01470, EC 3.1.4.46). Catalysed by glycerophosphoryl diester phosphodiesterase: ugpQ, LPV_3357.
2-Acyl-sn-glycero-3-phosphoethanolamine => Phosphatidylethanolamine. Acyl-[acyl-carrier protein] + 2-Acyl-sn-glycero-3-phosphoethanolamine <=> Acyl-carrier protein + Phosphatidylethanolamine (R04864, EC 2.3.1.40). Catalysed by acyl-[acyl-carrier-protein]-phospholipid O-acyltransferase / long-chain-fatty-acid--[acyl-carrier-protein] ligase: aas (LPV_0706).
CDP-diacylglycerol => Phosphatidylglycerophosphate. CDP-diacylglycerol + sn-Glycerol 3-phosphate <=> CMP + Phosphatidylglycerophosphate (R01801, EC 2.7.8.5). Catalysed by CDP-diacylglycerol---glycerol-3-phosphate 3-phosphatidyltransferase: pgsA (LPV_2560).
Phosphatidylglycerophosphate => Phosphatidylglycerol. Phosphatidylglycerophosphate + H2O <=> Phosphatidylglycerol + Orthophosphate (R02029, EC 3.1.3.27). Catalysed by phosphatidylglycerophosphatase A: pgpA (LPV_0853).
CDP-diacylglycerol + Phosphatidylglycerol => Cardiolipin. Phosphatidylglycerol + CDP-diacylglycerol <=> Cardiolipin + CMP (R02030, EC 2.7.8.41). Catalysed by cardiolipin synthase (CMP-forming): LPV_3153.
Phosphatidylglycerol => Cardiolipin. 2 Phosphatidylglycerol <=> Cardiolipin + Glycerol (R07390, EC 2.7.8.-). Catalysed by cardiolipin synthase A/B: LPV_2164.
CDP-diacylglycerol => Phosphatidylcholine. CDP-diacylglycerol + Choline <=> CMP + Phosphatidylcholine (R05794, EC 2.7.8.24). Catalysed by phosphatidylcholine synthase: lidK (LPV_1721).

Modules complete in this genome:
Phosphatidylcholine (PC) biosynthesis, PE => PC (M00091)
Phosphatidylethanolamine (PE) biosynthesis, PA => PS => PE (M00093)
